De Novo Triacylglycerol Biosynthesis TG(15:0/16:0/18:0) (SMP0073522, PW074538)

Organism: Bos taurus
Category: Metabolic

Summary:
A triglyceride (TG, triacylglycerol, TAG, or triacylglyceride) is an ester derived from glycerol and three fatty acids. Triglycerides are the main constituents of body fat in humans and other animals, as well as vegetable fat. They are also present in the blood to enable the bidirectional transference of adipose fat and blood glucose from the liver, and are a major component of human skin oils (Wikipedia). De novo biosynthesis of triglycerides is also known as the phosphatidic acid pathway, and it is mainly associated with the liver and adipose tissue. All membrane-localized enzymes are coloured dark green in the image. First, dihydroxyacetone phosphate (or glycerone phosphate) from glycolysis is used by the cytosolic enzyme glycerol-3-phosphate dehydrogenase [NAD(+)] to synthesize sn-glycerol 3-phosphate. Second, the mitochondrial outer membrane enzyme glycerol-3-phosphate acyltransferase esterifies an acyl-group to the sn-1 position of sn-glycerol 3-phosphate to form 1-acyl-sn-glycerol 3-phosphate (lysophosphatidic acid or LPA). The next three steps are localized to the endoplasmic reticulum membrane. The enzyme 1-acyl-sn-glycerol-3-phosphate acyltransferase converts LPA into phosphatidic acid (1,2-diacyl-sn-glycerol 3-phosphate) by esterifying an acyl-group to the sn-2 position of the glycerol backbone. Next, magnesium-dependent phosphatidate phosphatase catalyzes the conversion of phosphatidic acid into diacylglycerol. Last, the enzyme diacylglycerol O-acyltransferase synthesizes triacylglycerol from diacylglycerol and a fatty acyl-CoA.

Proteins:
Glycerol-3-phosphate dehydrogenase [NAD(+)], cytoplasmic (GPD1, Q5EA88); Dihydroxyacetone phosphate acyltransferase (GNPAT, A4IF87); Lipin 1 (LPIN1, E1BPE8); Diacylglycerol O-acyltransferase 1 (DGAT1, Q8MK44); 1-acyl-sn-glycerol-3-phosphate acyltransferase alpha (AGPAT1, Q95JH2)

Metabolites:
Coenzyme A; DG(15:0/16:0/0:0); Dihydroxyacetone phosphate; Glycerol 3-phosphate; Hydrogen Ion; LPA(15:0/0:0); NAD; NADH; PA(15:0/16:0); Palmityl-CoA; Pentadecanoyl-CoA; Phosphate; Stearoyl-CoA; TG(15:0/16:0/18:0); Water

Reactions and transport:
1. NADH + Dihydroxyacetone phosphate + Hydrogen Ion => NAD + Glycerol 3-phosphate; catalysed by Glycerol-3-phosphate dehydrogenase [NAD(+)], cytoplasmic (GPD1)
2. Pentadecanoyl-CoA + Glycerol 3-phosphate => Coenzyme A + LPA(15:0/0:0); catalysed by Dihydroxyacetone phosphate acyltransferase (GNPAT)
3. Transport: LPA(15:0/0:0) [Mitochondrial Outer Membrane] => LPA(15:0/0:0) [Endoplasmic Reticulum Membrane]
4. Palmityl-CoA + LPA(15:0/0:0) => Coenzyme A + PA(15:0/16:0); catalysed by 1-acyl-sn-glycerol-3-phosphate acyltransferase alpha (AGPAT1)
5. Water + PA(15:0/16:0) => DG(15:0/16:0/0:0) + Phosphate; catalysed by Lipin 1 (LPIN1)
6. DG(15:0/16:0/0:0) + Stearoyl-CoA => Coenzyme A + TG(15:0/16:0/18:0); catalysed by Diacylglycerol O-acyltransferase 1 (DGAT1)

Linked pathways:
Glycolysis via Dihydroxyacetone phosphate